fluoroacetate and fluorothreonine biosynthesis in an organism or community that the file does not name
Subsystem of SRR22360822_bin.19 (ParkinsonLab/Chicken_microbiome), a genome-scale metabolic model of an organism or community that the file does not name. It holds 11 reactions and 3 genes.

1. Adenosine:phosphate alpha-D-ribosyltransferase, EC 2.4.2.1
   Phosphate + Adenosine <=> Adenine + Ribose 1-phosphate  (cytosol)
   Genes: k141_25446_895_1692 or k141_50495_625_5

2. Deoxyadenosine:orthophosphate ribosyltransferase, EC 2.4.2.1
   Phosphate + Deoxyadenosine <=> Adenine + deoxyribose-1-phosphate  (cytosol)
   Genes: k141_25446_895_1692 or k141_50495_625_5

3. Deoxyguanosine:orthophosphate ribosyltransferase, EC 2.4.2.2, 2.4.2.4
   Phosphate + Deoxyguanosine <=> Guanine + deoxyribose-1-phosphate  (cytosol)
   Genes: k141_100596_7450_6254 or k141_25446_895_1692 or k141_50495_625_5

4. guanosine:phosphate alpha-D-ribosyltransferase, EC 2.4.2.1
   Phosphate + Guanosine <=> Ribose 1-phosphate + Guanine  (cytosol)
   Genes: k141_25446_895_1692 or k141_50495_625_5

5. inosine:phosphate alpha-D-ribosyltransferase, EC 2.4.2.1
   Phosphate + Inosine <=> Ribose 1-phosphate + HYXN  (cytosol)
   Genes: k141_25446_895_1692 or k141_50495_625_5

6. Deoxyinosine:orthophosphate ribosyltransferase, EC 2.4.2.2, 2.4.2.4
   Phosphate + Deoxyinosine <=> HYXN + deoxyribose-1-phosphate  (cytosol)
   Genes: k141_100596_7450_6254 or k141_25446_895_1692 or k141_50495_625_5

7. deoxyuridine:orthophosphate 2-deoxy-D-ribosyltransferase, EC 2.4.2.2, 2.4.2.4
   Phosphate + Deoxyuridine <=> deoxyribose-1-phosphate + Uracil  (cytosol)
   Genes: k141_100596_7450_6254 or k141_25446_895_1692 or k141_50495_625_5

8. purine-nucleoside:phosphate ribosyltransferase, EC 2.4.2.1
   Phosphate + Nebularine <=> Ribose 1-phosphate + Purine  (cytosol)
   Genes: k141_25446_895_1692 or k141_50495_625_5

9. N-Ribosylnicotinamide:orthophosphate ribosyltransferase, EC 2.4.2.1
   Phosphate + N-Ribosylnicotinamide => H+ + Ribose 1-phosphate + Nicotinamide  (cytosol)
   Genes: k141_25446_895_1692 or k141_50495_625_5

10. Nicotinate D-ribonucleoside:orthophosphate ribosyltransferase, EC 2.4.2.1
   Phosphate + Nicotinate D-ribonucleoside => H+ + Ribose 1-phosphate + Niacin  (cytosol)
   Genes: k141_25446_895_1692 or k141_50495_625_5

11. Xanthosine:orthophosphate ribosyltransferase, EC 2.4.2.1
   Phosphate + Xanthosine => Ribose 1-phosphate + XAN  (cytosol)
   Genes: k141_25446_895_1692 or k141_50495_625_5

Genes: k141_25446_895_1692, k141_50495_625_5, k141_100596_7450_6254